One subsystem of bin26.mdl (vicru93/Community-scale-metabolic-modelling-in-AD), a genome-scale metabolic model of an organism or community that the file does not name: 7 reactions and 23 genes.
The model file names no subsystems; reactions are grouped by the subsystem or pathway that their identifiers have in BiGG, VMH, KEGG or MetaCyc, so a group may be only a fragment of its pathway.

1. Cadmium-translocating P-type ATPase, EC 3.6.3.3, 3.6.3.46
   H2O [cytosol] + ATP [cytosol] + Cd2+ [cytosol] -> ADP [cytosol] + Phosphate [cytosol] + H+ [cytosol] + Cd2+ [extracellular space]
   Genes: bin26.fa_assembly.RAST.CDS.1059 and bin26.fa_assembly.RAST.CDS.1737 and bin26.fa_assembly.RAST.CDS.107 and bin26.fa_assembly.RAST.CDS.355 and bin26.fa_assembly.RAST.CDS.2846 and bin26.fa_assembly.RAST.CDS.979 and bin26.fa_assembly.RAST.CDS.1058
   MetaNetX MNXR96495

2. phosphate-transporting ATPase, EC 3.6.3.27, 7.3.2.1
   H2O [cytosol] + ATP [cytosol] + Phosphate [extracellular space] -> ADP [cytosol] + 2 Phosphate [cytosol] + H+ [cytosol]
   Genes: (bin26.fa_assembly.RAST.CDS.1032_mRNA and bin26.fa_assembly.RAST.CDS.1033_mRNA and bin26.fa_assembly.RAST.CDS.2966_mRNA and bin26.fa_assembly.RAST.CDS.1031_mRNA and bin26.fa_assembly.RAST.CDS.2412 and bin26.fa_assembly.RAST.CDS.1032 and bin26.fa_assembly.RAST.CDS.1031 and bin26.fa_assembly.RAST.CDS.2966 and bin26.fa_assembly.RAST.CDS.2412_mRNA and bin26.fa_assembly.RAST.CDS.1033) or (bin26.fa_assembly.RAST.CDS.2854_mRNA and bin26.fa_assembly.RAST.CDS.2854)
   MetaNetX MNXR102870

3. Copper-transporting ATPase, EC 3.6.3.4, 3.6.3.-
   H2O [cytosol] + ATP [cytosol] + Cu2+ [cytosol] -> ADP [cytosol] + Phosphate [cytosol] + Cu2+ [extracellular space] + H+ [cytosol]
   Genes: bin26.fa_assembly.RAST.CDS.1059 and bin26.fa_assembly.RAST.CDS.1737 and bin26.fa_assembly.RAST.CDS.107 and bin26.fa_assembly.RAST.CDS.355 and bin26.fa_assembly.RAST.CDS.2846 and bin26.fa_assembly.RAST.CDS.979 and bin26.fa_assembly.RAST.CDS.1058
   MetaNetX MNXR96950

4. magnesium transport in/out via permease (no H+), EC 1.A.35.-.-
   Mg [cytosol] <-> Mg [extracellular space]
   Genes: bin26.fa_assembly.RAST.CDS.734_mRNA and bin26.fa_assembly.RAST.CDS.734 and bin26.fa_assembly.RAST.CDS.1678_mRNA and bin26.fa_assembly.RAST.CDS.1678
   MetaNetX MNXR101507

5. cobalt (Co+2) transport via diffusion (extracellular to periplasm)
   Co2+ [cytosol] <-> Co2+ [extracellular space]
   Genes: bin26.fa_assembly.RAST.CDS.734_mRNA and bin26.fa_assembly.RAST.CDS.734 and bin26.fa_assembly.RAST.CDS.1678_mRNA and bin26.fa_assembly.RAST.CDS.1678
   Rhea 32780; MetaNetX MNXR96821

6. Mercury (Hg+2) ABC transporter (periplasm)
   H2O [cytosol] + ATP [cytosol] + Hg2+ [cytosol] -> ADP [cytosol] + Phosphate [cytosol] + H+ [cytosol] + Hg2+ [extracellular space]
   Genes: bin26.fa_assembly.RAST.CDS.1059 and bin26.fa_assembly.RAST.CDS.1737 and bin26.fa_assembly.RAST.CDS.107 and bin26.fa_assembly.RAST.CDS.355 and bin26.fa_assembly.RAST.CDS.2846 and bin26.fa_assembly.RAST.CDS.979 and bin26.fa_assembly.RAST.CDS.1058
   MetaNetX MNXR100623

7. enterobactin Fe(III) binding (spontaneous)
   Enterobactin + fe3 <-> Fe-enterochlin  (extracellular space)
   MetaNetX MNXR135812

Subsystem: Inorganic Ion Transport and Metabolism